One subsystem of 1496.3074.PATRIC.KEGGprot.bhi (csbl/cdifficile_diet_interactions), a genome-scale metabolic model of an organism or community that the file does not name: 12 reactions and 19 genes.
The model file names no subsystems; reactions are grouped by the subsystem or pathway that their identifiers have in BiGG, VMH, KEGG or MetaCyc, so a group may be only a fragment of its pathway.
Identifiers like cdc:CD196_1318 are KEGG genes, often of other species, which seem to stand in for this genome's matching genes.

1. Aminodeoxychorismate Synthase, EC 2.6.1.85
   L-Glutamine + Chorismate <=> L-Glutamate + ADC  (cytosol)
   Genes: cdc:CD196_1318 or cdf:CD630_14450

2. 7,8-dihydrofolate synthetase, EC 6.3.2.12, 6.3.2.17
   Dihydropteroate + ATP + L-Glutamate => ADP + Phosphate + H+ + Dihydrofolate  (cytosol)
   Genes: cdf:CD630_32530 or erm:EYR00_09860

3. Aminodeoxychorismate Lyase, EC 4.1.3.38
   ADC => ABEE + Pyruvate + H+  (cytosol)
   Genes: cst:CLOST_1762 or cdf:CD630_14470

4. (2-amino-4-hydroxy-7,8-dihydropteridin-6-yl)methyl-diphosphate:4-aminobenzoate 2-amino-4-hydroxydihydropteridine-6-methenyltransferase, EC 2.5.1.15
   2-Amino-4-hydroxy-6-hydroxymethyl-7-8-dihydropteridinediphosphate + ABEE => PPi + Dihydropteroate  (cytosol)
   Genes: pdc:CDIF630_01614

5. Molybdenum Cofactor Biosynthesis Protein 1, EC 4.1.99.18
   H2O + GTP => 8-amino-2,12,12-trihydroxy-4,4a,5a,6,9,10,11,11a,12,12a-decahydro-[1,3,2]dioxaphosphinino[4',5':5,6]pyrano[3,2-g]pteridine 2-oxide + PPi + H+  (cytosol)
   Genes: cdf:CD630_17130 or cale:FDN13_10705 or psor:RSJ16_11110 or mev:Metev_1605 or fva:FV113G1_14010

6. Gtp 8,9-Hydrolase, EC 3.5.4.16
   H2O + GTP => Formamidopyrimidine nucleoside triphosphate + H+  (cytosol)
   Genes: ccoc:CCON33237_0885 or cdf:CD630_14490 or fva:FV113G1_34140

7. Formamidopyrimidine Nucleoside Triphosphate Amidohydrolase, EC 3.5.4.16
   H2O + Formamidopyrimidine nucleoside triphosphate <=> 2,5-Diaminopyrimidine nucleoside triphosphate + Formate + H+  (cytosol)
   Genes: ccoc:CCON33237_0885 or cdf:CD630_14490 or fva:FV113G1_34140

8. 2,5-Diaminopyrimidine Nucleoside Triphosphate Mutase, EC 3.5.4.16
   2,5-Diaminopyrimidine nucleoside triphosphate <=> 2,5-Diamino-6-(5'-triphosphoryl-3',4'-trihydroxy-2'-oxopentyl)- amino-4-oxopyrimidine  (cytosol)
   Genes: ccoc:CCON33237_0885 or cdf:CD630_14490 or fva:FV113G1_34140

9. 2-Amino-4-Hydroxy-6-(Erythro-1,2,3-Trihydroxypropyl) Dihydropteridine Triphosphate Hydrolase, EC 3.5.4.16
   2,5-Diamino-6-(5'-triphosphoryl-3',4'-trihydroxy-2'-oxopentyl)- amino-4-oxopyrimidine => 7,8-Dihydroneopterin 3'-triphosphate + H2O  (cytosol)
   Genes: ccoc:CCON33237_0885 or cdf:CD630_14490 or fva:FV113G1_34140

10. 2-Amino-4-Hydroxy-6-(Erythro-1,2,3-Trihydroxypropyl) Dihydropteridine Triphosphate Phosphohydrolase (Alkaline Optimum), EC 3.1.3.1
   3 H2O + 7,8-Dihydroneopterin 3'-triphosphate => Dihydroneopterin + 3 Phosphate + 2 H+  (cytosol)
   Genes: pmo:Pmob_1448 or llm:llmg_1854

11. Dihydroneopterin Aldolase, EC 4.1.2.25
   Dihydroneopterin <=> 6-hydroxymethyl dihydropterin + Glycolaldehyde  (cytosol)
   Genes: cdc:CD196_1323

12. 2-amino-4-hydroxy-6-hydroxymethyldihydropteridine diphosphokinase, EC 2.7.6.3
   ATP + 6-hydroxymethyl dihydropterin <=> AMP + 2 H+ + 2-Amino-4-hydroxy-6-hydroxymethyl-7-8-dihydropteridinediphosphate  (cytosol)
   Genes: cdf:CD630_14520

Subsystem: Folate biosynthesis